Path2Models BMID000000140586: Starch and sucrose metabolism
Organism: Haemophilus ducreyi (strain 35000HP / ATCC 700724)
5 reactions and 6 genes.
The model assigns no subsystems; reactions are grouped by the KEGG pathway of their KEGG reaction, so a group may be only a fragment of its pathway. Arrows are two-way because the pipeline did not curate directions.

reaction | equation | compartment | EC | gene rule | PMID
MNXR35757_i: alpha-D-Glucose 6-phosphate ketol-isomerase | beta-D-fructofuranose 6-phosphate(2-) ⇌ alpha-D-glucose 6-phosphate(2-) | intracellular | 5.3.1.9 | HD0418 or MetaCyc_GH5F_393_MONOMER | -
MNXR37123_i: UTP:alpha-D-glucose-1-phosphate uridylyltransferase | H(+) + diphosphate(3-) + UDP-D-glucose(2-) ⇌ H(+) + UTP (3-) + alpha-D-glucose 1-phosphate(2-) | intracellular | 2.7.7.9 | HD1431 or MetaCyc_GH5F_1295_MONOMER | -
MNXR39729_i: UDP-glucose glucophosphohydrolase | H2O + UDP-D-glucose(2-) ⇌ 2 H(+) + UMP(2-) + alpha-D-glucose 1-phosphate(2-) | intracellular | 3.6.1.45, 3.6.1.8, 3.6.1.9 | HD1468 | -
MNXR15148_i: R02780 | 2 H(+) + alpha,alpha-trehalose 6-phosphate(2-) + Protein histidine ⇌ alpha,alpha-trehalose + Protein N(pi)-phospho-L-histidine | intracellular | 2.7.1.69 | HD0227 | -
MNXR15560_i: Protein-N(pai)-phosphohistidine:sugar N(pai)-phosphotransferase | 2 H(+) + maltose 6'-phosphate(2-) + Protein histidine ⇌ maltose + Protein N(pi)-phospho-L-histidine | intracellular | 2.7.1.69 | HD0227 | -

Genes: HD0418, MetaCyc_GH5F_393_MONOMER, HD1431, MetaCyc_GH5F_1295_MONOMER, HD1468, HD0227